A KEGG organism pathway
Organism: Archaeon GW2011_AR10 (Prokaryotes > Archaea > unclassified Archaea)
The steps and any description are KEGG's general ones. This genome's genes are matched to them by orthology.

Reaction sequence 1:
1) D-Fructose 6-phosphate => D-Glucosamine 6-phosphate. L-Glutamine + D-Fructose 6-phosphate <=> L-Glutamate + D-Glucosamine 6-phosphate (R00768, EC 2.6.1.16). Catalysed by glutamine---fructose-6-phosphate transaminase (isomerizing): QT03_C0001G0480.
2) D-Glucosamine 6-phosphate => alpha-D-Glucosamine 1-phosphate. alpha-D-Glucosamine 1-phosphate <=> D-Glucosamine 6-phosphate (R02060, EC 5.4.2.10). Catalysed by phosphoglucosamine mutase: glmM (QT03_C0001G0479).
3) alpha-D-Glucosamine 1-phosphate => N-Acetyl-alpha-D-glucosamine 1-phosphate. Acetyl-CoA + alpha-D-Glucosamine 1-phosphate <=> CoA + N-Acetyl-alpha-D-glucosamine 1-phosphate (R05332, EC 2.3.1.157). Catalysed by UDP-N-acetylglucosamine diphosphorylase / glucose-1-phosphate thymidylyltransferase / UDP-N-acetylgalactosamine diphosphorylase / glucosamine-1-phosphate N-acetyltransferase / galactosamine-1-phosphate N-acetyltransferase: QT03_C0001G0478, QT03_C0001G1263.
4) N-Acetyl-alpha-D-glucosamine 1-phosphate => UDP-N-acetyl-alpha-D-glucosamine. UTP + N-Acetyl-alpha-D-glucosamine 1-phosphate <=> Diphosphate + UDP-N-acetyl-alpha-D-glucosamine (R00416, EC 2.7.7.23). Catalysed by UDP-N-acetylglucosamine diphosphorylase / glucose-1-phosphate thymidylyltransferase / UDP-N-acetylgalactosamine diphosphorylase / glucosamine-1-phosphate N-acetyltransferase / galactosamine-1-phosphate N-acetyltransferase: QT03_C0001G0478, QT03_C0001G1263.

Reaction sequence 2:
1) D-Fructose 6-phosphate <=> D-Mannose 6-phosphate. D-Mannose 6-phosphate <=> D-Fructose 6-phosphate (R00772, EC 5.3.1.8). Catalysed by mannose-6-phosphate isomerase: QT03_C0001G0058.
2) D-Mannose 6-phosphate <=> D-Mannose 1-phosphate (R01818, EC 5.4.2.8). Catalysed by phosphomannomutase / phosphoglucomutase: QT03_C0001G0998.
3) D-Mannose 1-phosphate => GDP-mannose. GTP + D-Mannose 1-phosphate <=> Diphosphate + GDP-mannose (R00885, EC 2.7.7.13). Catalysed by mannose-1-phosphate guanylyltransferase: QT03_C0001G0622.

Reaction sequence 3 (genes listed for only part of it):
1) D-Glucose 1-phosphate => dTDP-glucose. dTTP + D-Glucose 1-phosphate <=> Diphosphate + dTDP-glucose (R02328, EC 2.7.7.24). Catalysed by glucose-1-phosphate thymidylyltransferase: rbfA (QT03_C0001G0575), gcd1 (QT03_C0001G0613); UDP-N-acetylglucosamine diphosphorylase / glucose-1-phosphate thymidylyltransferase / UDP-N-acetylgalactosamine diphosphorylase / glucosamine-1-phosphate N-acetyltransferase / galactosamine-1-phosphate N-acetyltransferase: QT03_C0001G0478, QT03_C0001G1263.
2) dTDP-glucose => dTDP-4-oxo-6-deoxy-D-glucose. dTDP-glucose <=> dTDP-4-oxo-6-deoxy-D-glucose + H2O (R06513, EC 4.2.1.46). Catalysed by dTDP-glucose 4,6-dehydratase: QT03_C0001G0568.
3) dTDP-4-oxo-6-deoxy-D-glucose => dTDP-4-dehydro-beta-L-rhamnose. Reaction R06514. No gene is listed for this step.
4) dTDP-4-dehydro-beta-L-rhamnose => dTDP-L-rhamnose. dTDP-L-rhamnose + NADP+ <=> dTDP-4-dehydro-beta-L-rhamnose + NADPH + H+ (R02777, EC 1.1.1.133). Catalysed by dTDP-4-dehydrorhamnose reductase: QT03_C0001G0587, QT03_C0001G0592.

Reaction sequence 4 (genes listed for only part of it):
1) D-Fructose 6-phosphate => D-Glucosamine 6-phosphate. Reaction R00768 (QT03_C0001G0480), as in step 1 of reaction sequence 1.
2) D-Glucosamine 6-phosphate <=> D-Galactosamine 6-phosphate. Reaction R12220. No gene is listed for this step.
3) D-Galactosamine 6-phosphate => alpha-D-Galactosamine 1-phosphate. Reaction R12221. No gene is listed for this step.
4) alpha-D-Galactosamine 1-phosphate => N-Acetyl-alpha-D-galactosamine 1-phosphate. Acetyl-CoA + alpha-D-Galactosamine 1-phosphate <=> CoA + N-Acetyl-alpha-D-galactosamine 1-phosphate (R12242, EC 2.3.1.276). Catalysed by UDP-N-acetylglucosamine diphosphorylase / glucose-1-phosphate thymidylyltransferase / UDP-N-acetylgalactosamine diphosphorylase / glucosamine-1-phosphate N-acetyltransferase / galactosamine-1-phosphate N-acetyltransferase: QT03_C0001G0478, QT03_C0001G1263.
5) N-Acetyl-alpha-D-galactosamine 1-phosphate => UDP-N-acetyl-D-galactosamine. UTP + N-Acetyl-alpha-D-galactosamine 1-phosphate <=> Diphosphate + UDP-N-acetyl-D-galactosamine (R10183, EC 2.7.7.83). Catalysed by UDP-N-acetylglucosamine diphosphorylase / glucose-1-phosphate thymidylyltransferase / UDP-N-acetylgalactosamine diphosphorylase / glucosamine-1-phosphate N-acetyltransferase / galactosamine-1-phosphate N-acetyltransferase: QT03_C0001G0478, QT03_C0001G1263.

Reaction sequence 5 (genes listed for only part of it):
1) Sedoheptulose 7-phosphate <=> D-glycero-alpha-D-manno-Heptose 7-phosphate (R09769, EC 5.3.1.28). Catalysed by D-sedoheptulose 7-phosphate isomerase: QT03_C0001G0605.
2) D-glycero-alpha-D-manno-Heptose 7-phosphate => D-glycero-alpha-D-manno-Heptose 1,7-bisphosphate. D-glycero-alpha-D-manno-Heptose 7-phosphate + ATP <=> D-glycero-alpha-D-manno-Heptose 1,7-bisphosphate + ADP (R09770, EC 2.7.1.168). Catalysed by D-glycero-alpha-D-manno-heptose-7-phosphate kinase: QT03_C0001G0606.
3) D-glycero-alpha-D-manno-Heptose 1,7-bisphosphate => D-glycero-alpha-D-manno-Heptose 1-phosphate. Reaction R09771. No gene is listed for this step.
4) D-glycero-alpha-D-manno-Heptose 1-phosphate => GDP-D-glycero-alpha-D-manno-heptose. Reaction R09772. No gene is listed for this step.

Reaction sequence 6 (genes listed for only part of it):
1) UDP-glucose => UDP-glucuronate. UDP-glucose + H2O + 2 NAD+ <=> UDP-glucuronate + 2 NADH + 2 H+ (R00286, EC 1.1.1.22). Catalysed by UDPglucose 6-dehydrogenase: QT03_C0001G0614.
2) UDP-glucuronate => UDP-D-xylose. UDP-glucuronate <=> UDP-D-xylose + CO2 (R01384, EC 4.1.1.35). Catalysed by UDP-glucuronate decarboxylase: QT03_C0001G0612.
3) UDP-D-xylose <=> UDP-L-arabinose. Reaction R01473. No gene is listed for this step.

Reaction sequence 7 (genes listed for only part of it):
1) GDP-mannose => GDP-4-dehydro-6-deoxy-D-mannose. Reaction R00888. No gene is listed for this step.
2) GDP-4-dehydro-6-deoxy-D-mannose => GDP-6-deoxy-D-mannose. GDP-6-deoxy-D-mannose + NAD+ <=> GDP-4-dehydro-6-deoxy-D-mannose + NADH + H+ (R03397, EC 1.1.1.281). Catalysed by GDP-4-dehydro-6-deoxy-D-mannose reductase: QT03_C0001G0689. Alternatively: GDP-6-deoxy-D-mannose + NADP+ <=> GDP-4-dehydro-6-deoxy-D-mannose + NADPH + H+ (R03399, EC 1.1.1.281). Catalysed by GDP-4-dehydro-6-deoxy-D-mannose reductase: QT03_C0001G0689.

Further reactions:
  Sedoheptulose 7-phosphate <=> D-glycero-beta-D-manno-Heptose 7-phosphate (R05645, EC 5.3.1.28). Catalysed by D-sedoheptulose 7-phosphate isomerase: QT03_C0001G0605.
  D-Glucose 1-phosphate => CDP-glucose. CTP + D-Glucose 1-phosphate <=> Diphosphate + CDP-glucose (R00956, EC 2.7.7.33). Catalysed by glucose-1-phosphate cytidylyltransferase: QT03_C0001G0577.
  CDP-4-dehydro-6-deoxy-D-glucose => CDP-4-dehydro-3,6-dideoxy-D-glucose. CDP-4-dehydro-3,6-dideoxy-D-glucose + NAD+ + H2O <=> CDP-4-dehydro-6-deoxy-D-glucose + NADH + H+ (R03391, EC 1.17.1.1). Catalysed by CDP-4-dehydro-6-deoxyglucose reductase, E1: QT03_C0001G0593, QT03_C0001G0697.
  CDP-4-dehydro-6-deoxy-D-glucose => CDP-4-dehydro-3,6-dideoxy-D-glucose. CDP-4-dehydro-3,6-dideoxy-D-glucose + NADP+ + H2O <=> CDP-4-dehydro-6-deoxy-D-glucose + NADPH + H+ (R03392, EC 1.17.1.1). Catalysed by CDP-4-dehydro-6-deoxyglucose reductase, E1: QT03_C0001G0593, QT03_C0001G0697.
  CDP-3,6-dideoxy-D-glucose <=> CDP-3,6-dideoxy-D-mannose (R04266, EC 5.1.3.10). Catalysed by CDP-paratose 2-epimerase: QT03_C0001G0544.
  UDP-N-acetyl-alpha-D-glucosamine => UDP-N-acetyl-2-amino-2-deoxy-D-glucuronate. UDP-N-acetyl-alpha-D-glucosamine + 2 NAD+ + H2O <=> UDP-N-acetyl-2-amino-2-deoxy-D-glucuronate + 2 NADH + 2 H+ (R00421, EC 1.1.1.136). Catalysed by UDP-N-acetyl-D-glucosamine dehydrogenase: QT03_C0001G0597.
  UDP-2,3-diacetamido-2,3-dideoxy-alpha-D-glucuronate <=> UDP-2,3-diacetamido-2,3-dideoxy-alpha-D-mannuronate (R09600, EC 5.1.3.23). Catalysed by UDP-GlcNAc3NAcA epimerase: QT03_C0001G0650.
  alpha-D-Glucose 6-phosphate => D-Glucose 1-phosphate. D-Glucose 1-phosphate <=> alpha-D-Glucose 6-phosphate (R00959, EC 5.4.2.2). Catalysed by phosphomannomutase / phosphoglucomutase: QT03_C0001G0998.
  UDP-N,N'-diacetylbacillosamine => 2,4-Diacetamido-2,4,6-trideoxy-D-mannopyranose. UDP-N,N'-diacetylbacillosamine + H2O <=> UDP + 2,4-Diacetamido-2,4,6-trideoxy-D-mannopyranose (R10187, EC 3.2.1.184). Catalysed by GDP/UDP-N,N'-diacetylbacillosamine 2-epimerase (hydrolysing): QT03_C0001G0657.
  UDP-glucose <=> UDP-alpha-D-galactose (R00291, EC 5.1.3.2). Catalysed by UDP-glucose 4-epimerase: QT03_C0001G0595, QT03_C0001G0611, QT03_C0001G0631.
  dTDP-6-deoxy-beta-L-talose <=> dTDP-L-rhamnose (R10279, EC 5.1.3.25). Catalysed by dTDP-L-rhamnose 4-epimerase: QT03_C0001G0566.

Name of this pathway: Biosynthesis of nucleotide sugars - Archaeon GW2011_AR10
KEGG pathway agw01250
Class: Pathway map

Modules complete in this genome:
  UDP-GlcNAc biosynthesis, prokaryotes, Fru-6P => UDP-GlcNAc (M00909)
  GDP-Man biosynthesis, Fru-6P => GDP-Man (M01000)
